Path2Models BMID000000142504: Amino sugar and nucleotide sugar metabolism
Organism: Enterococcus faecalis str. Symbioflor 1
31 reactions and 59 genes.
The model assigns no subsystems; reactions are grouped by the KEGG pathway of their KEGG reaction, so a group may be only a fragment of its pathway. Arrows are two-way because the pipeline did not curate directions.

1. UTP:alpha-D-glucose-1-phosphate uridylyltransferase, EC 2.7.7.9
   H(+) + diphosphate(3-) + UDP-D-glucose(2-) <-> H(+) + UTP (3-) + alpha-D-glucose 1-phosphate(2-)  (intracellular)
   Genes: EFS1_1556
   KEGG R00289

2. alpha-D-Glucose 1-phosphate 1,6-phosphomutase, EC 5.4.2.10, 5.4.2.2, 5.4.2.5, 5.4.2.6, 5.4.2.8
   alpha-D-glucose 6-phosphate(2-) <-> alpha-D-glucose 1-phosphate(2-)  (intracellular)
   Genes: EFS1_1950
   KEGG R00959

3. UDP-glucose:alpha-D-galactose-1-phosphate uridylyltransferase, EC 2.7.7.12
   alpha-D-galactose 1-phosphate(2-) + UDP-D-glucose(2-) <-> alpha-D-glucose 1-phosphate(2-) + UDP-alpha-D-galactose  (intracellular)
   Genes: EFS1_0897 or EFS1_2245
   KEGG R00955

4. UDP-glucose 4-epimerase, EC 5.1.3.2
   UDP-D-glucose(2-) <-> UDP-alpha-D-galactose  (intracellular)
   Genes: EFS1_0493 or EFS1_0896 or EFS1_1766 or EFS1_2246
   KEGG R00291

5. UTP:alpha-D-galactose-1-phosphate uridylyltransferase, EC 2.7.7.10
   H(+) + diphosphate(3-) + UDP-alpha-D-galactose <-> H(+) + UTP (3-) + alpha-D-galactose 1-phosphate(2-)  (intracellular)
   Genes: EFS1_0897 or EFS1_2245
   KEGG R00502

6. ATP:D-galactose 1-phosphotransferase, EC 2.7.1.6
   H(+) + alpha-D-galactose 1-phosphate(2-) + ADP <-> ATP + D-galactopyranose  (intracellular)
   Genes: EFS1_0895
   KEGG R01092

7. UTP:N-acetyl-alpha-D-glucosamine-1-phosphate uridylyltransferase, EC 2.7.7.23
   H(+) + diphosphate(3-) + UDP-N-acetyl-alpha-D-glucosamine(2-) <-> H(+) + UTP (3-) + N-acetyl-alpha-D-glucosamine 1-phosphate(2-)  (intracellular)
   Genes: EFS1_0057
   KEGG R00416

8. Acetyl-CoA:D-glucosamine-1-phosphate N-acetyltransferase, EC 2.3.1.157
   H(+) + CoA + N-acetyl-alpha-D-glucosamine 1-phosphate(2-) <-> acetyl-CoA(4-) + alpha-D-glucosamine 1-phosphate(1-)  (intracellular)
   Genes: EFS1_0057
   KEGG R05332

9. acetyl-CoA:D-glucosamine-6-phosphate N-acetyltransferase, EC 2.3.1.4
   H(+) + CoA + N-acetyl-D-glucosamine 6-phosphate <-> acetyl-CoA(4-) + 2-ammonio-2-deoxy-D-glucopyranose 6-phosphate(1-)  (intracellular)
   Genes: EFS1_1135 or EFS1_2479
   KEGG R02058

10. L-glutamine:D-fructose-6-phosphate isomerase (deaminating), EC 2.6.1.16
   L-glutamine zwitterion + beta-D-fructofuranose 6-phosphate(2-) <-> 2-ammonio-2-deoxy-D-glucopyranose 6-phosphate(1-) + L-glutamate  (intracellular)
   Genes: EFS1_1751 or EFS1_0190 or EFS1_0346
   KEGG R00768

11. D-glucosamine-6-phosphate aminohydrolase (ketol isomerizing), EC 3.5.99.6
   H2O + 2-ammonio-2-deoxy-D-glucopyranose 6-phosphate(1-) <-> NH4(+) + beta-D-fructofuranose 6-phosphate(2-)  (intracellular)
   Genes: EFS1_0346 or EFS1_0190 or EFS1_1751
   KEGG R00765

12. alpha-D-Glucose 6-phosphate ketol-isomerase, EC 5.3.1.9
   beta-D-fructofuranose 6-phosphate(2-) <-> alpha-D-glucose 6-phosphate(2-)  (intracellular)
   Genes: EFS1_1241
   KEGG R02740

13. Protein-N(pai)-phosphohistidine:sugar N(pai)-phosphotransferase, EC 2.7.1.69
   2 H(+) + alpha-D-glucose 6-phosphate(2-) + Protein histidine <-> D-glucopyranose + Protein N(pi)-phospho-L-histidine  (intracellular)
   Genes: EFS1_0025 or EFS1_0782 or EFS1_1963
   KEGG R02738

14. Protein-N(pai)-phosphohistidine:sugar N(pai)-phosphotransferase, EC 2.7.1.69
   2 H(+) + D-mannopyranose 6-phosphate(2-) + Protein histidine <-> D-mannopyranose + Protein N(pi)-phospho-L-histidine  (intracellular)
   Genes: EFS1_0017 or EFS1_0018 or EFS1_0019 or EFS1_0020 or EFS1_0335 or EFS1_0336 or EFS1_0337 or EFS1_0341 or EFS1_1609 or EFS1_1610 or EFS1_1611 or EFS1_1612 or EFS1_1676 or EFS1_1677 or EFS1_1680 or EFS1_2412 or EFS1_2413 or EFS1_2414 or EFS1_2415 or EFS1_2564 or EFS1_2565 or EFS1_2566 or EFS1_2567 or EFS1_2632 or EFS1_2633 or EFS1_2634 or EFS1_2635
   KEGG R02630

15. Protein-N(pai)-phosphohistidine:sugar N(pai)-phosphotransferase, EC 2.7.1.69
   2 H(+) + N-acetyl-beta-muramate 6-phosphate + Protein histidine <-> N-acetylmuramate + Protein N(pi)-phospho-L-histidine  (intracellular)
   Genes: EFS1_0782 or EFS1_1963
   KEGG R08559

16. Protein-N(pai)-phosphohistidine:sugar N(pai)-phosphotransferase, EC 2.7.1.69
   2 H(+) + N-acetyl-D-glucosamine 6-phosphate + Protein histidine <-> N-acetyl-D-glucosamine + Protein N(pi)-phospho-L-histidine  (intracellular)
   Genes: EFS1_1268
   KEGG R05199

17. chitobiose N-acetylglucosaminohydrolase, EC 3.2.1.52
   N,N'-diacetylchitobiose + H2O <-> 2 N-acetyl-D-glucosamine  (intracellular)
   Genes: EFS1_0107
   KEGG R00022, R06141

18. ATP:D-mannose 6-phosphotransferase, EC 2.7.1.1, 2.7.1.7
   H(+) + D-mannopyranose 6-phosphate(2-) + ADP <-> D-mannopyranose + ATP  (intracellular)
   Genes: EFS1_0017 or EFS1_0018 or EFS1_0019 or EFS1_0020 or EFS1_0335 or EFS1_0336 or EFS1_0337 or EFS1_0341 or EFS1_1609 or EFS1_1610 or EFS1_1611 or EFS1_1612 or EFS1_1676 or EFS1_1677 or EFS1_1680 or EFS1_2412 or EFS1_2413 or EFS1_2414 or EFS1_2415 or EFS1_2564 or EFS1_2565 or EFS1_2566 or EFS1_2567 or EFS1_2632 or EFS1_2633 or EFS1_2634 or EFS1_2635
   KEGG R01326

19. ATP:alpha-D-glucose 6-phosphotransferase, EC 2.7.1.1, 2.7.1.2
   H(+) + alpha-D-glucose 6-phosphate(2-) + ADP <-> ATP + alpha-D-glucose  (intracellular)
   Genes: EFS1_2251
   KEGG R01786

20. Polyphosphate:D-glucose 6-phosphotransferase, EC 2.7.1.63
   an oligophosphate + alpha-D-glucose <-> an oligophosphate + alpha-D-glucose 6-phosphate(2-)  (intracellular)
   Genes: EFS1_2251
   KEGG R02189

21. ATP:D-fructose 6-phosphotransferase, EC 2.7.1.1, 2.7.1.4
   H(+) + ADP + beta-D-fructofuranose 6-phosphate(2-) <-> beta-D-fructofuranose + ATP  (intracellular)
   Genes: EFS1_1002
   KEGG R00760, R00867

22. D-mannose-6-phosphate aldose-ketose-isomerase, EC 5.3.1.8
   beta-D-fructofuranose 6-phosphate(2-) <-> D-mannopyranose 6-phosphate(2-)  (intracellular)
   Genes: EFS1_2066
   KEGG R00772, R01819

23. N-Acetyl-D-glucosamine-6-phosphate amidohydrolase, EC 3.5.1.25
   H2O + N-acetyl-D-glucosamine 6-phosphate <-> acetate + 2-ammonio-2-deoxy-D-glucopyranose 6-phosphate(1-)  (intracellular)
   Genes: EFS1_1135 or EFS1_2479
   KEGG R02059

24. D-Glucosamine 1-phosphate 1,6-phosphomutase, EC 5.4.2.10, 5.4.2.2
   alpha-D-glucosamine 1-phosphate(1-) <-> 2-ammonio-2-deoxy-D-glucopyranose 6-phosphate(1-)  (intracellular)
   Genes: EFS1_1755
   KEGG R02060

25. UDP-N-acetyl-D-glucosamine 2-epimerase, EC 3.2.1.-, 3.2.1.183, 5.1.3.14
   H2O + UDP-N-acetyl-alpha-D-glucosamine(2-) <-> H(+) + UDP + N-acetyl-alpha-D-mannosamine  (intracellular)
   Genes: EFS1_2324
   KEGG R00414

26. UDP-N-acetyl-D-glucosamine 2-epimerase, EC 5.1.3.14
   UDP-N-acetyl-alpha-D-glucosamine(2-) <-> UDP-N-acetyl-alpha-D-mannosamine  (intracellular)
   Genes: EFS1_2324
   KEGG R00420

27. Phosphoenolpyruvate:UDP-N-acetyl-D-glucosamine 1-carboxyvinyl-transferase, EC 2.5.1.7
   UDP-N-acetyl-alpha-D-glucosamine(2-) + phosphoenolpyruvate <-> UDP-N-acetyl-3-O-(1-carboxylatovinyl)-alpha-D-glucosamine + phosphate  (intracellular)
   Genes: EFS1_0997 or EFS1_2080
   KEGG R00660

28. UDP-N-acetylmuramate:NADP+ oxidoreductase, EC 1.1.1.158
   H(+) + NADH(2-) + UDP-N-acetyl-3-O-(1-carboxylatovinyl)-alpha-D-glucosamine <-> UDP-N-acetyl-alpha-D-muramate + NAD(+)  (intracellular)
   Genes: EFS1_2198
   KEGG R03191

29. UDP-N-acetylmuramate:NADP+ oxidoreductase, EC 1.1.1.158
   H(+) + UDP-N-acetyl-3-O-(1-carboxylatovinyl)-alpha-D-glucosamine + NADPH <-> NADP(+) + UDP-N-acetyl-alpha-D-muramate  (intracellular)
   Genes: EFS1_2198
   KEGG R03192

30. N-Acetyl-D-glucosamine 6-phosphate 2-epimerase, EC 5.1.3.9
   N-acetyl-D-glucosamine 6-phosphate <-> N-acetyl-D-mannosamine-6-phosphate  (intracellular)
   Genes: EFS1_0066
   KEGG R02087

31. N-acetylmuramate 6-phosphate hydro-lyase (N-acetyl-D-glucosamine 6-phosphate forming), EC 4.2.1.126
   (R)-lactate + N-acetyl-D-glucosamine 6-phosphate <-> N-acetyl-beta-muramate 6-phosphate + H2O  (intracellular)
   Genes: EFS1_0339 or EFS1_1961
   KEGG R08555

Genes: EFS1_0025, EFS1_0782, EFS1_1963, EFS1_1241, EFS1_1950, EFS1_2251, EFS1_1556, EFS1_0017, EFS1_0018, EFS1_0019, EFS1_0020, EFS1_0335, EFS1_0336, EFS1_0337, EFS1_0341, EFS1_1609, EFS1_1610, EFS1_1611, EFS1_1612, EFS1_1676, EFS1_1677, EFS1_1680, EFS1_2412, EFS1_2413, EFS1_2414, EFS1_2415, EFS1_2564, EFS1_2565, EFS1_2566, EFS1_2567, EFS1_2632, EFS1_2633, EFS1_2634, EFS1_2635, EFS1_1002, EFS1_2066, EFS1_0493, EFS1_0896, EFS1_1766, EFS1_2246, EFS1_0897, EFS1_2245, EFS1_0895, EFS1_1751, EFS1_0190, EFS1_0346, EFS1_0057, EFS1_2324, EFS1_1135, EFS1_2479, EFS1_1755, EFS1_0997, EFS1_2080, EFS1_2198, EFS1_0066, EFS1_0339, EFS1_1961, EFS1_0107, EFS1_1268